One subsystem of Lactobacillus casei 5b (Tjmoutinho/Lactobacillus), a genome-scale metabolic model of Lacticaseibacillus casei 5b: 13 reactions and 5 genes.
The model file names no subsystems; reactions are grouped by the subsystem or pathway that their identifiers have in BiGG, VMH, KEGG or MetaCyc, so a group may be only a fragment of its pathway.

1. 2-methylpropanoyl-CoA:enzyme N6-(dihydrolipoyl)lysine S-(2-methylpropanoyl)transferase, EC 2.3.1.168
   Dihydrolipoamide + Isobutyryl-CoA <-> CoA + S-(2-Methylpropionyl)-dihydrolipoamide  (cytosol)
   Genes: 1378069_._5_._peg_._1042

2. rxn07431, EC 1.2.4.4
   Lipoamide + 2-Methyl-1-hydroxypropyl-TPP <-> TPP + S-(2-Methylpropionyl)-dihydrolipoamide  (cytosol)
   Genes: 1378069_._5_._peg_._1043 and 1378069_._5_._peg_._1044

3. rxn07434, EC 1.2.4.4
   TPP + H+ + 3MOP -> CO2 + 2-Methyl-1-hydroxybutyl-TPP  (cytosol)
   Genes: 1378069_._5_._peg_._1043 and 1378069_._5_._peg_._1044

4. rxn07435, EC 1.2.4.4
   Lipoamide + 2-Methyl-1-hydroxybutyl-TPP <-> TPP + S-(2-Methylbutanoyl)-dihydrolipoamide-E  (cytosol)
   Genes: 1378069_._5_._peg_._1043 and 1378069_._5_._peg_._1044

5. rxn07433, EC 1.2.4.4
   Lipoamide + 3-Methyl-1-hydroxybutyl-TPP <-> TPP + S-(3-Methylbutanoyl)-dihydrolipoamide-E  (cytosol)
   Genes: 1378069_._5_._peg_._1043 and 1378069_._5_._peg_._1044

6. rxn07430, EC 1.2.4.4
   TPP + H+ + 3-Methyl-2-oxobutanoate -> CO2 + 2-Methyl-1-hydroxypropyl-TPP  (cytosol)
   Genes: 1378069_._5_._peg_._1043 and 1378069_._5_._peg_._1044

7. rxn07432, EC 1.2.4.4
   TPP + H+ + 4MOP -> CO2 + 3-Methyl-1-hydroxybutyl-TPP  (cytosol)
   Genes: 1378069_._5_._peg_._1043 and 1378069_._5_._peg_._1044

8. 3-methylbutanoyl-CoA:enzyme N6-(dihydrolipoyl)lysine S-(3-methylbutanoyl)transferase, EC 2.3.1.168
   Dihydrolipoamide + Isovaleryl-CoA <-> CoA + S-(3-Methylbutanoyl)-dihydrolipoamide-E  (cytosol)
   Genes: 1378069_._5_._peg_._1042

9. (S)-2-methylbutanoyl-CoA:enzyme N6-(dihydrolipoyl)lysine S-(2-methylbutanoyl)transferase, EC 2.3.1.168
   Dihydrolipoamide + 2-Methylbutyryl-CoA <-> CoA + S-(2-Methylbutanoyl)-dihydrolipoamide-E  (cytosol)
   Genes: 1378069_._5_._peg_._1042

10. L-Isoleucine:2-oxoglutarate aminotransferase, EC 2.6.1.42
   2-Oxoglutarate + L-Isoleucine <-> L-Glutamate + 3MOP  (cytosol)
   Genes: 1378069_._5_._peg_._86

11. L-Valine:2-oxoglutarate aminotransferase, EC 2.6.1.42, 2.6.1.6
   2-Oxoglutarate + L-Valine <-> L-Glutamate + 3-Methyl-2-oxobutanoate  (cytosol)
   Genes: 1378069_._5_._peg_._86

12. L-Leucine:2-oxoglutarate aminotransferase, EC 2.6.1.42, 2.6.1.6, 2.6.1.67
   2-Oxoglutarate + L-Leucine <-> L-Glutamate + 4MOP  (cytosol)
   Genes: 1378069_._5_._peg_._86

13. acetyl-CoA:propanoyl-CoA 2-C-acetyltransferase, EC 2.3.1.16, 2.3.1.9
   Acetyl-CoA + Propionyl-CoA <-> CoA + 2-Methylacetoacetyl-CoA  (cytosol)
   Genes: 1378069_._5_._peg_._2819

Subsystem: Valine, leucine and isoleucine degradation